DS_GAPFILLED (AmDeep/Metabolic-Modelling-Project): Channel-type facilitator
Organism: an organism or community that the file does not name
3 reactions.
The model file names no subsystems; reactions are grouped by the subsystem or pathway that their identifiers have in BiGG, VMH, KEGG or MetaCyc, so a group may be only a fragment of its pathway.

1. nitrite transport via diffusion (extracellular to periplasm)
   Nitrite [cytosol] ⇌ Nitrite [extracellular space]

2. nitrite transport via diffusion (extracellular to periplasm)
   Nitrite [cytosol] ⇌ Nitrite [d0]

3. nitrite transport via diffusion (extracellular to periplasm)
   Nitrite [cytosol] ⇌ Nitrite [m0]